Model Exported from COBRA Toolbox (emilpaulitz/PCM): terpenoid backbone biosynthesis
Organism: an organism or community that the file does not name
38 reactions and 15 genes.

1. (2E,6E)-farnesol:NAD+ 1-oxidoreductase (R10412)
   (2E,6E)-Farnesol + NAD+ → NADH + H+, proton + 2-trans,6-trans-Farnesal  (chloroplast)
   Note: Evidence and GPR from Uniprot or BRENDA

2. 1-deoxy-D-xylulose-5-phosphate_isomeroreductase (reversible) (DXPRI_h_REV), EC 1.1.1.267
   NADPH + H+, proton + 1-Deoxy-D-xylulose_5-phosphate → NADP+ + 2-C-Methyl-D-erythritol_4-phosphate  (chloroplast)
   Genes: ATSus_1_5G61320
   KEGG R05688

3. 1-deoxy-D-xylulose-5-phosphate_isomeroreductase (DXPRI_h), EC 1.1.1.267
   NADP+ + 2-C-Methyl-D-erythritol_4-phosphate → NADPH + H+, proton + 1-Deoxy-D-xylulose_5-phosphate  (chloroplast)
   Genes: ATSus_1_5G61320
   KEGG R05688

4. 1-deoxy-D-xylulose-5-phosphate_synthase (DXS_h), EC 2.2.1.7
   Pyruvate + H+, proton + Glyceraldehyde 3-phosphate → 1-Deoxy-D-xylulose_5-phosphate + CO2, carbon dioxide  (chloroplast)
   Genes: ATSus_1_4G22840
   KEGG R05636

5. (E)-4-hydroxy-3-methylbut-2-enyl-diphosphate synthase (HMEPS_h), EC 1.17.7.1
   H+, proton + 2 Reduced ferredoxin + 2-C-Methyl-D-erythritol 2 4-cyclodiphosphate → H2O, water + 2 Oxidized ferredoxin + [PR0101] 1-Hydroxy-2-methyl-2-butenyl_4-diphosphate  (chloroplast)
   KEGG R08689

6. acetyl-CoA:acetoacetyl-CoA C-acetyltransferase (thioester-hydrolysing, carboxymethyl-forming) (R01978)
   H2O, water + [FA0705] CoA 2:0 [Acetyl coenzyme A] + Acetoacetyl-CoA → (S)-3-Hydroxy-3-methylglutaryl-CoA + CoA  (chloroplast)
   Note: Evidence and GPR from Uniprot or BRENDA

7. isopentenyl-diphosphate:ferredoxin oxidoreductase (R05884), EC 1.17.7.4
   2 H+, proton + 2 Reduced ferredoxin + [PR0101] 1-Hydroxy-2-methyl-2-butenyl_4-diphosphate → H2O, water + [PR0101] Isopentenyl_diphosphate + 2 Oxidized ferredoxin  (chloroplast)
   Genes: ATSus_1_4G41700

8. dimethylallyltranstransferase_d0 (DMAT_h), EC 2.5.1.1
   [PR0101] Isopentenyl_diphosphate + Dimethylallyl_diphosphate → Diphosphate, Pyrophosphate + Geranyl_diphosphate  (chloroplast)
   KEGG R01658

9. geranylgeranyl_pyrophosphate_synthetase_d0 (reversible) (GPPS_h_REV_EXP_1), EC 2.5.1.29
   Diphosphate, Pyrophosphate + Geranylgeranyl_diphosphate → [PR0101] Isopentenyl_diphosphate + [PR010301] trans_trans-Farnesyl_diphosphate  (chloroplast)
   Genes: ATSus_1_3G23630
   KEGG R02061

10. (2E,6E)-farnesyl diphosphate synthase (FPPS_h_EXP_1), EC 2.5.1.10
   [PR0101] Isopentenyl_diphosphate + Geranyl_diphosphate → Diphosphate, Pyrophosphate + [PR010301] trans_trans-Farnesyl_diphosphate  (chloroplast)
   Genes: ATSus_1_3G23630
   KEGG R02003

11. geranylgeranyl_pyrophosphate_synthetase_d0 (reversible) (GPPS_h_REV_EXP_2), EC 2.5.1.29
   Diphosphate, Pyrophosphate + Geranylgeranyl_diphosphate → [PR0101] Isopentenyl_diphosphate + [PR010301] trans_trans-Farnesyl_diphosphate  (chloroplast)
   Genes: ATSus_1_3G23660
   KEGG R02061

12. (2E,6E)-farnesyl diphosphate synthase (FPPS_h_EXP_2), EC 2.5.1.10
   [PR0101] Isopentenyl_diphosphate + Geranyl_diphosphate → Diphosphate, Pyrophosphate + [PR010301] trans_trans-Farnesyl_diphosphate  (chloroplast)
   Genes: ATSus_1_3G23660
   KEGG R02003

13. geranylgeranyl_pyrophosphate_synthetase_d0 (reversible) (GPPS_h_REV_EXP_3), EC 2.5.1.29
   Diphosphate, Pyrophosphate + Geranylgeranyl_diphosphate → [PR0101] Isopentenyl_diphosphate + [PR010301] trans_trans-Farnesyl_diphosphate  (chloroplast)
   Genes: ATSus_1_3G23680
   KEGG R02061

14. (2E,6E)-farnesyl diphosphate synthase (FPPS_h_EXP_3), EC 2.5.1.10
   [PR0101] Isopentenyl_diphosphate + Geranyl_diphosphate → Diphosphate, Pyrophosphate + [PR010301] trans_trans-Farnesyl_diphosphate  (chloroplast)
   Genes: ATSus_1_3G23680
   KEGG R02003

15. geranylgeranyl_pyrophosphate_synthetase_d0 (reversible) (GPPS_h_REV_EXP_4), EC 2.5.1.29
   Diphosphate, Pyrophosphate + Geranylgeranyl_diphosphate → [PR0101] Isopentenyl_diphosphate + [PR010301] trans_trans-Farnesyl_diphosphate  (chloroplast)
   Genes: ATSus_1_3G38760
   KEGG R02061

16. (2E,6E)-farnesyl diphosphate synthase (FPPS_h_EXP_4), EC 2.5.1.10
   [PR0101] Isopentenyl_diphosphate + Geranyl_diphosphate → Diphosphate, Pyrophosphate + [PR010301] trans_trans-Farnesyl_diphosphate  (chloroplast)
   Genes: ATSus_1_3G38760
   KEGG R02003

17. geranylgeranyl_pyrophosphate_synthetase_d0 (reversible) (GPPS_h_REV_EXP_5), EC 2.5.1.29
   Diphosphate, Pyrophosphate + Geranylgeranyl_diphosphate → [PR0101] Isopentenyl_diphosphate + [PR010301] trans_trans-Farnesyl_diphosphate  (chloroplast)
   Genes: ATSus_1_4G44060
   KEGG R02061

18. (2E,6E)-farnesyl diphosphate synthase (FPPS_h_EXP_5), EC 2.5.1.10
   [PR0101] Isopentenyl_diphosphate + Geranyl_diphosphate → Diphosphate, Pyrophosphate + [PR010301] trans_trans-Farnesyl_diphosphate  (chloroplast)
   Genes: ATSus_1_4G45680
   KEGG R02003

19. geranylgeranyl_pyrophosphate_synthetase_d0 (reversible) (GPPS_h_REV_EXP_6), EC 2.5.1.29
   Diphosphate, Pyrophosphate + Geranylgeranyl_diphosphate → [PR0101] Isopentenyl_diphosphate + [PR010301] trans_trans-Farnesyl_diphosphate  (chloroplast)
   Genes: ATSus_1_4G45680
   KEGG R02061

20. geranylgeranyl pyrophosphate synthetase d0 (GPPS_h_EXP_1), EC 2.5.1.29
   [PR0101] Isopentenyl_diphosphate + [PR010301] trans_trans-Farnesyl_diphosphate → Diphosphate, Pyrophosphate + Geranylgeranyl_diphosphate  (chloroplast)
   Genes: ATSus_1_3G23630
   KEGG R02061

21. 2-C-methyl-D-erythritol_4-phosphate_cytidylyltransferase (reversible) (MEPCT_h_REV), EC 2.7.7.60
   Diphosphate, Pyrophosphate + 4-Cytidine_5-diphospho-2-C-methyl-D-erythritol → H+, proton + 2-C-Methyl-D-erythritol_4-phosphate + Cytidine triphosphate  (chloroplast)
   Genes: ATSus_1_2G11480
   KEGG R05633

22. 2-C-methyl-D-erythritol 4-phosphate cytidylyltransferase (MEPCT_h), EC 2.7.7.60
   H+, proton + 2-C-Methyl-D-erythritol_4-phosphate + Cytidine triphosphate → Diphosphate, Pyrophosphate + 4-Cytidine_5-diphospho-2-C-methyl-D-erythritol  (chloroplast)
   Genes: ATSus_1_2G11480
   KEGG R05633

23. CDP-ME_kinase (CDPMEK_h), EC 2.7.1.148
   Adenosine 5-triphosphate + 4-Cytidine_5-diphospho-2-C-methyl-D-erythritol → Adenosine 5-diphosphate + H+, proton + 2-Phospho-4-cytidine_5-diphospho-2-C-methyl-D-erythritol  (chloroplast)
   Genes: ATSus_1_2G26200
   KEGG R05634

24. geranylgeranyl reductase (R02063), EC 1.3.1.83
   3 NADPH + 3 H+, proton + Geranylgeranyl_diphosphate → 3 NADP+ + [PR010401] Phytyl_diphosphate  (chloroplast)
   Genes: ATSus_1_1G66370

25. dimethylallyl diphosphate:ferredoxin oxidoreductase (R08210), EC 1.17.7.4
   2 H+, proton + 2 Reduced ferredoxin + [PR0101] 1-Hydroxy-2-methyl-2-butenyl_4-diphosphate → H2O, water + 2 Oxidized ferredoxin + Dimethylallyl_diphosphate  (chloroplast)
   Genes: ATSus_1_4G41700

26. isopentenyl-diphosphate Delta3-Delta2-isomerase (reversible) (R01123_REV_EXP_1), EC 5.3.3.2
   Dimethylallyl_diphosphate → [PR0101] Isopentenyl_diphosphate  (chloroplast)
   Genes: ATSus_1_3G11860

27. geranylgeranyl pyrophosphate synthetase d0 (GPPS_h_EXP_2), EC 2.5.1.29
   [PR0101] Isopentenyl_diphosphate + [PR010301] trans_trans-Farnesyl_diphosphate → Diphosphate, Pyrophosphate + Geranylgeranyl_diphosphate  (chloroplast)
   Genes: ATSus_1_3G23660
   KEGG R02061

28. geranylgeranyl-diphosphate:isopentenyl-diphosphate transferase (adding 2 isopentenyl units) (R09246)
   3 H+, proton + 2 [PR0101] Isopentenyl_diphosphate + Geranylgeranyl_diphosphate → 2 Diphosphate, Pyrophosphate + all-trans-Hexaprenyl diphosphate  (chloroplast)
   Note: Evidence and GPR from Uniprot or BRENDA

29. geranylgeranyl pyrophosphate synthetase d0 (GPPS_h_EXP_3), EC 2.5.1.29
   [PR0101] Isopentenyl_diphosphate + [PR010301] trans_trans-Farnesyl_diphosphate → Diphosphate, Pyrophosphate + Geranylgeranyl_diphosphate  (chloroplast)
   Genes: ATSus_1_3G23680
   KEGG R02061

30. geranylgeranyl pyrophosphate synthetase d0 (GPPS_h_EXP_4), EC 2.5.1.29
   [PR0101] Isopentenyl_diphosphate + [PR010301] trans_trans-Farnesyl_diphosphate → Diphosphate, Pyrophosphate + Geranylgeranyl_diphosphate  (chloroplast)
   Genes: ATSus_1_3G38760
   KEGG R02061

31. geranylgeranyl pyrophosphate synthetase d0 (GPPS_h_EXP_5), EC 2.5.1.29
   [PR0101] Isopentenyl_diphosphate + [PR010301] trans_trans-Farnesyl_diphosphate → Diphosphate, Pyrophosphate + Geranylgeranyl_diphosphate  (chloroplast)
   Genes: ATSus_1_4G44060
   KEGG R02061

32. geranylgeranyl pyrophosphate synthetase d0 (GPPS_h_EXP_6), EC 2.5.1.29
   [PR0101] Isopentenyl_diphosphate + [PR010301] trans_trans-Farnesyl_diphosphate → Diphosphate, Pyrophosphate + Geranylgeranyl_diphosphate  (chloroplast)
   Genes: ATSus_1_4G45680
   KEGG R02061

33. isopentenyl-diphosphate Delta3-Delta2-isomerase (R01123_EXP_1), EC 5.3.3.2
   [PR0101] Isopentenyl_diphosphate → Dimethylallyl_diphosphate  (chloroplast)
   Genes: ATSus_1_3G11860

34. isopentenyl-diphosphate Delta3-Delta2-isomerase (reversible) (R01123_REV_EXP_2), EC 5.3.3.2
   Dimethylallyl_diphosphate → [PR0101] Isopentenyl_diphosphate  (chloroplast)
   Genes: ATSus_1_5G24090

35. isopentenyl-diphosphate Delta3-Delta2-isomerase (R01123_EXP_2), EC 5.3.3.2
   [PR0101] Isopentenyl_diphosphate → Dimethylallyl_diphosphate  (chloroplast)
   Genes: ATSus_1_5G24090

36. dimethylallyl-diphosphate diphosphate-lyase (isoprene-forming) (R08199)
   Dimethylallyl_diphosphate → Diphosphate, Pyrophosphate + Isoprene  (chloroplast)
   Note: Evidence and GPR from Uniprot or BRENDA

37. (2E,6E)-farnesyl-diphosphate:isopentenyl-diphosphate farnesyltranstransferase (adding 5 isopentenyl units) (R09248)
   3 H+, proton + 5 [PR0101] Isopentenyl_diphosphate + [PR010301] trans_trans-Farnesyl_diphosphate → 5 Diphosphate, Pyrophosphate + all-trans-Octaprenyl diphosphate  (chloroplast)
   Note: Evidence and GPR from Uniprot or BRENDA

38. 2-Phospho-4-(cytidine 5'-diphospho)-2-C-methyl-D-erythritol CMP-lyase (cyclizing) (R05637), EC 4.6.1.12
   2-Phospho-4-cytidine_5-diphospho-2-C-methyl-D-erythritol → 2-C-Methyl-D-erythritol 2 4-cyclodiphosphate + Cytidine 5-monophosphate  (chloroplast)
   Genes: ATSus_1_1G56570